Path2Models BMID000000141222: Pyrimidine metabolism
Organism: Geobacillus sp. (strain Y412MC61)
76 reactions and 82 genes.
The model assigns no subsystems; reactions are grouped by the KEGG pathway of their KEGG reaction, so a group may be only a fragment of its pathway. Arrows are two-way because the pipeline did not curate directions.

1. ATP:UMP phosphotransferase (MNXR56029_i), EC 2.7.4.14, 2.7.4.22, 2.7.4.25, 2.7.4.4
   UDP + ADP <-> ATP + UMP(2-)  (intracellular)
   Genes: GYMC61_2035 or GYMC61_0453 or MetaCyc_GI3L_488_MONOMER or MetaCyc_GI3L_2128_MONOMER
   KEGG R00158

2. UMP:diphosphate phospho-alpha-D-ribosyltransferase (MNXR56037_i), EC 2.4.2.9
   uracil + 5-phosphoribosyl diphosphate <-> diphosphate(3-) + UMP(2-)  (intracellular)
   Genes: GYMC61_1912 or GYMC61_3424 or MetaCyc_GI3L_2005_MONOMER or MetaCyc_GI3L_3541_MONOMER
   KEGG R00966

3. Orotidine-5'-phosphate:diphosphate phospho-alpha-D-ribosyl-transferase (MNXR55810_i), EC 2.4.2.10
   orotate + 5-phosphoribosyl diphosphate <-> diphosphate(3-) + orotidine 5'-phosphate(3-)  (intracellular)
   Genes: GYMC61_1921 or MetaCyc_GI3L_2014_MONOMER
   KEGG R01870

4. orotidine-5'-phosphate carboxy-lyase (UMP-forming) (MNXR3967_i), EC 4.1.1.23
   H(+) + orotidine 5'-phosphate(3-) <-> CO(2) + UMP(2-)  (intracellular)
   Genes: GYMC61_1920 or MetaCyc_GI3L_2013_MONOMER
   KEGG R00965

5. N-Carbamoyl-beta-alanine amidohydrolase (MNXR5290_i), EC 3.5.1.6
   2 H(+) + H2O + N-carbamoyl-beta-alaninate <-> CO(2) + beta-alanine zwitterion + NH4(+)  (intracellular)
   Genes: MetaCyc_GI3L_2305_MONOMER
   KEGG R00905

6. UTP:ammonia ligase (ADP-forming) (MNXR1317_i), EC 6.3.4.2
   2 H(+) + CTP(3-) + ADP + phosphate <-> UTP (3-) + NH4(+) + ATP  (intracellular)
   Genes: GYMC61_3446
   KEGG R00571

7. Cytidine aminohydrolase (MNXR1374_i), EC 3.5.4.5
   H(+) + H2O + cytidine <-> NH4(+) + uridine  (intracellular)
   Genes: GYMC61_1028 or MetaCyc_GI3L_1081_MONOMER
   KEGG R01878

8. dCMP aminohydrolase (MNXR1461_i), EC 3.5.4.12, 3.5.4.14
   H(+) + H2O + dCMP(2-) <-> NH4(+) + dUMP  (intracellular)
   Genes: GYMC61_1001
   KEGG R01663

9. ATP:dUMP phosphotransferase (MNXR56041_i), EC 2.7.4.14, 2.7.4.22, 2.7.4.25, 2.7.4.4, 2.7.4.9, 2.7.4.-
   dUDP + ADP <-> dUMP + ATP  (intracellular)
   Genes: GYMC61_0024
   KEGG R02098

10. ATP:deoxyuridine 5'-phosphotransferase (MNXR1812_i), EC 2.7.1.21, 2.7.1.76
   H(+) + dUMP + ADP <-> ATP + 2'-deoxyuridine  (intracellular)
   Genes: GYMC61_3437 or MetaCyc_GI3L_3554_MONOMER
   KEGG R02099

11. Deoxycytidine aminohydrolase (MNXR1478_i), EC 3.5.4.14, 3.5.4.5
   H(+) + H2O + 2'-deoxycytidine <-> NH4(+) + 2'-deoxyuridine  (intracellular)
   Genes: GYMC61_1028
   KEGG R02485

12. deoxyuridine:orthophosphate 2-deoxy-D-ribosyltransferase (MNXR1813_i), EC 2.4.2.1, 2.4.2.2, 2.4.2.23, 2.4.2.4
   2'-deoxyuridine + phosphate <-> uracil + 2-deoxy-alpha-D-ribose 1-phosphate(2-)  (intracellular)
   Genes: GYMC61_0369 or GYMC61_2420 or MetaCyc_GI3L_405_MONOMER
   KEGG R02484

13. thymidine:phosphate deoxy-alpha-D-ribosyltransferase (MNXR5093_i), EC 2.4.2.2, 2.4.2.4
   thymidine + phosphate <-> thymine + 2-deoxy-alpha-D-ribose 1-phosphate(2-)  (intracellular)
   Genes: MetaCyc_GI3L_405_MONOMER
   KEGG R01570

14. 5,6-Dihydrothymine:NADP+ oxidoreductase (MNXR1811_i), EC 1.3.1.2
   H(+) + thymine + NADPH <-> NADP(+) + 5,6-dihydrothymine  (intracellular)
   Genes: MetaCyc_GI3L_2307_MONOMER
   KEGG R01415

15. 5,6-Dihydrothymine amidohydrolase (MNXR55230_i), EC 3.5.2.2
   H2O + 5,6-dihydrothymine <-> H(+) + 3-ureido-isobutyrate  (intracellular)
   Genes: GYMC61_2214 or MetaCyc_GI3L_3700_MONOMER or MetaCyc_GI3L_3703_MONOMER
   KEGG R03055

16. NADPH:oxidized-thioredoxin oxidoreductase (MNXR5117_i), EC 1.6.4.5, 1.8.1.9
   H(+) + thioredoxin disulfide + NADPH <-> thioredoxin + NADP(+)  (intracellular)
   Genes: GYMC61_0446 or GYMC61_3030 or GYMC61_3149 or MetaCyc_GI3L_3265_MONOMER
   KEGG R02016

17. 5,6-Dihydrouracil:NADP+ oxidoreductase (MNXR1810_i), EC 1.3.1.1, 1.3.1.2
   H(+) + uracil + NADPH <-> NADP(+) + 5,6-dihydrouracil  (intracellular)
   Genes: MetaCyc_GI3L_2307_MONOMER
   KEGG R00978

18. 5,6-Dihydrouracil amidohydrolase (MNXR1580_i), EC 3.5.2.2
   H2O + 5,6-dihydrouracil <-> H(+) + N-carbamoyl-beta-alaninate  (intracellular)
   Genes: GYMC61_2214 or MetaCyc_GI3L_3700_MONOMER or MetaCyc_GI3L_3703_MONOMER
   KEGG R02269

19. 2'-Deoxyuridine 5'-diphosphate:oxidized-thioredoxin 2'-oxidoreductase (MNXR55892_i), EC 1.17.4.1
   thioredoxin + UDP <-> thioredoxin disulfide + H2O + dUDP  (intracellular)
   Genes: GYMC61_0745 or GYMC61_1699 or GYMC61_1700 or MetaCyc_GI3L_1792_MONOMER or MetaCyc_GI3L_1793_MONOMER
   KEGG R02018

20. dUTP:uridine 5'-phosphotransferase (MNXR59355_i), EC 2.7.1.48
   2 H(+) + dUDP + UMP(2-) <-> uridine + dUTP(3-)  (intracellular)
   Genes: GYMC61_0970
   KEGG R02332

21. dUTP:cytidine 5'-phosphotransferase (MNXR59360_i), EC 2.7.1.48
   2 H(+) + CMP + dUDP <-> cytidine + dUTP(3-)  (intracellular)
   Genes: GYMC61_0970
   KEGG R02372

22. ATP:cytidine 5'-phosphotransferase (MNXR1376_i), EC 2.7.1.-, 2.7.1.48, 2.7.1.76
   H(+) + CMP + ADP <-> ATP + cytidine  (intracellular)
   Genes: GYMC61_0970
   KEGG R00513

23. UTP:cytidine 5'-phosphotransferase (MNXR59163_i), EC 2.7.1.48
   2 H(+) + UDP + CMP <-> UTP (3-) + cytidine  (intracellular)
   Genes: GYMC61_0970
   KEGG R00516

24. GTP:cytidine 5'-phosphotransferase (MNXR55181_i), EC 2.7.1.-, 2.7.1.48
   H(+) + cytidine + GTP <-> H(+) + GDP(2-) + CMP  (intracellular)
   Genes: GYMC61_0970
   KEGG R00517

25. GTP:uridine 5'-phosphotransferase (MNXR56043_i), EC 2.7.1.48
   H(+) + uridine + GTP <-> H(+) + GDP(2-) + UMP(2-)  (intracellular)
   Genes: GYMC61_0970 or MetaCyc_GI3L_1023_MONOMER
   KEGG R00968

26. ATP:uridine 5'-phosphotransferase (MNXR5306_i), EC 2.7.1.48
   H(+) + ADP + UMP(2-) <-> uridine + ATP  (intracellular)
   Genes: GYMC61_0970 or MetaCyc_GI3L_1023_MONOMER
   KEGG R00964

27. UTP:uridine 5'-phosphotransferase (MNXR59210_i), EC 2.7.1.48
   2 H(+) + UDP + UMP(2-) <-> UTP (3-) + uridine  (intracellular)
   Genes: GYMC61_0970
   KEGG R00967

28. ITP:uridine 5'-phosphotransferase (MNXR56044_i), EC 2.7.1.48
   2 H(+) + UMP(2-) + IDP <-> uridine + ITP(3-)  (intracellular)
   Genes: GYMC61_0970
   KEGG R00970

29. ITP:cytidine 5'-phosphotransferase (MNXR59209_i), EC 2.7.1.48
   2 H(+) + CMP + IDP <-> cytidine + ITP(3-)  (intracellular)
   Genes: GYMC61_0970
   KEGG R00962

30. dATP:cytidine 5'-phosphotransferase (MNXR59265_i), EC 2.7.1.48
   H(+) + CMP + dADP <-> dATP + cytidine  (intracellular)
   Genes: GYMC61_0970
   KEGG R01548

31. dGTP:cytidine 5'-phosphotransferase (MNXR59318_i), EC 2.7.1.48
   2 H(+) + CMP + dGDP <-> cytidine + dGTP(3-)  (intracellular)
   Genes: GYMC61_0970
   KEGG R02091

32. dTTP:cytidine 5'-phosphotransferase (MNXR59319_i), EC 2.7.1.48
   2 H(+) + dTDP + CMP <-> cytidine + dTTP(3-)  (intracellular)
   Genes: GYMC61_0970
   KEGG R02096

33. dCTP:cytidine 5'-phosphotransferase (MNXR59359_i), EC 2.7.1.48
   2 H(+) + CMP + dCDP <-> cytidine + dCTP(3-)  (intracellular)
   Genes: GYMC61_0970
   KEGG R02371

34. Cytidine:orthophosphate alpha-D-ribosyltransferase (MNXR4547_i), EC 2.4.2.2
   cytidine + phosphate <-> alpha-D-ribose 1-phosphate(2-) + cytosine  (intracellular)
   Genes: GYMC61_0370
   KEGG R02296

35. Cytidine ribohydrolase (MNXR57736_i), EC 3.2.2.1, 3.2.2.3, 3.2.2.8
   H2O + cytidine <-> beta-D-ribose + cytosine  (intracellular)
   Genes: GYMC61_0370
   KEGG R02137

36. Cytosine aminohydrolase (MNXR1306_i), EC 3.5.4.1
   H(+) + H2O + cytosine <-> NH4(+) + uracil  (intracellular)
   KEGG R00974

37. dCTP aminohydrolase (MNXR1475_i), EC 3.5.4.13, 3.5.4.14
   H(+) + H2O + dCTP(3-) <-> NH4(+) + dUTP(3-)  (intracellular)
   KEGG R02325

38. ATP:dUDP phosphotransferase (MNXR55763_i), EC 2.7.4.6
   H(+) + ATP + dUDP <-> dUTP(3-) + ADP  (intracellular)
   Genes: GYMC61_0471
   KEGG R02331

39. dUTP nucleotidohydrolase (MNXR1816_i), EC 3.6.1.19, 3.6.1.23
   H2O + dUTP(3-) <-> H(+) + diphosphate(3-) + dUMP  (intracellular)
   Genes: GYMC61_0851 or MetaCyc_GI3L_663_MONOMER or MetaCyc_GI3L_854_MONOMER
   KEGG R02100

40. 5,10-Methylenetetrahydrofolate:dUMP C-methyltransferase (MNXR5095_i), EC 2.1.1.45
   (6R)-5,10-methylenetetrahydrofolate + dUMP <-> dTMP + dihydrofolate(2-)  (intracellular)
   Genes: GYMC61_2589 or MetaCyc_GI3L_2694_MONOMER
   KEGG R02101

41. ATP:dTMP phosphotransferase (MNXR55303_i), EC 2.7.4.12, 2.7.4.9
   dTDP + ADP <-> dTMP + ATP  (intracellular)
   Genes: GYMC61_0024 or MetaCyc_GI3L_35_MONOMER
   KEGG R02094

42. ATP:thymidine 5'-phosphotransferase (MNXR5091_i), EC 2.7.1.21
   H(+) + dTMP + ADP <-> ATP + thymidine  (intracellular)
   Genes: GYMC61_3437 or MetaCyc_GI3L_3554_MONOMER
   KEGG R01567

43. UTP:RNA uridylyltransferase (MNXR59158_i), EC 2.7.7.48, 2.7.7.52, 2.7.7.6
   diphosphate(3-) + A 3'-phosphopolynucleotide <-> UTP (3-) + A 3'-phosphopolynucleotide  (intracellular)
   Genes: GYMC61_0099 or GYMC61_0100 or GYMC61_0134 or GYMC61_1949 or GYMC61_3447
   KEGG R00443

44. polyribonucleotide:phosphate uridylyltransferase (MNXR59153_i), EC 2.7.7.8
   UDP + A 3'-phosphopolynucleotide <-> A 3'-phosphopolynucleotide + phosphate  (intracellular)
   Genes: GYMC61_2053
   KEGG R00438

45. CTP:RNA cytidylyltransferase (DNA-directed) (MNXR59157_i), EC 2.7.7.48, 2.7.7.6
   A 3'-phosphopolynucleotide + CTP(3-) <-> diphosphate(3-) + A 3'-phosphopolynucleotide  (intracellular)
   Genes: GYMC61_0099 or GYMC61_0100 or GYMC61_0134 or GYMC61_1949 or GYMC61_3447
   KEGG R00442

46. polyribonucleotide:phosphate cytidylyltransferase (MNXR59155_i), EC 2.7.7.8
   CDP + A 3'-phosphopolynucleotide <-> A 3'-phosphopolynucleotide + phosphate  (intracellular)
   Genes: GYMC61_2053
   KEGG R00440

47. Deoxycytidine triphosphate:DNA deoxynucleotidyltransferase (DNA-directed) (MNXR14584_i), EC 2.7.7.7
   diphosphate(3-) + DNA <-> dCTP(3-) + DNA  (intracellular)
   Genes: GYMC61_0002 or GYMC61_0016 or GYMC61_0025 or GYMC61_0773 or GYMC61_0787 or GYMC61_1004 or GYMC61_2042
   KEGG R00377

48. dCTP:uridine 5'-phosphotransferase (MNXR59354_i), EC 2.7.1.48
   2 H(+) + dCDP + UMP(2-) <-> uridine + dCTP(3-)  (intracellular)
   Genes: GYMC61_0970
   KEGG R02327

49. ATP:dCDP phosphotransferase (MNXR55764_i), EC 2.7.4.6
   H(+) + ATP + dCDP <-> dCTP(3-) + ADP  (intracellular)
   Genes: GYMC61_0471 or MetaCyc_GI3L_506_MONOMER
   KEGG R02326

50. dATP:uridine 5'-phosphotransferase (MNXR59266_i), EC 2.7.1.48
   H(+) + dADP + UMP(2-) <-> dATP + uridine  (intracellular)
   Genes: GYMC61_0970
   KEGG R01549

51. dGTP:uridine 5'-phosphotransferase (MNXR59295_i), EC 2.7.1.48
   2 H(+) + dGDP + UMP(2-) <-> uridine + dGTP(3-)  (intracellular)
   Genes: GYMC61_0970
   KEGG R01880

52. dTTP:uridine 5'-phosphotransferase (MNXR59320_i), EC 2.7.1.48
   2 H(+) + dTDP + UMP(2-) <-> uridine + dTTP(3-)  (intracellular)
   Genes: GYMC61_0970
   KEGG R02097

53. deoxythymidine triphosphate:DNA deoxynucleotidyltransferase (DNA-directed) (MNXR14585_i), EC 2.7.7.7
   diphosphate(3-) + DNA <-> dTTP(3-) + DNA  (intracellular)
   Genes: GYMC61_0002 or GYMC61_0016 or GYMC61_0025 or GYMC61_0773 or GYMC61_0787 or GYMC61_1004 or GYMC61_2042
   KEGG R00378

54. ATP:dTDP phosphotransferase (MNXR55761_i), EC 2.7.4.6
   H(+) + dTDP + ATP <-> dTTP(3-) + ADP  (intracellular)
   Genes: GYMC61_0471 or MetaCyc_GI3L_506_MONOMER
   KEGG R02093

55. Uridine:phosphate alpha-D-ribosyltransferase (MNXR4548_i), EC 2.4.2.2, 2.4.2.3
   uridine + phosphate <-> uracil + alpha-D-ribose 1-phosphate(2-)  (intracellular)
   Genes: MetaCyc_GI3L_405_MONOMER
   KEGG R01876

56. uracil hydro-lyase (adding D-ribose 5-phosphate;pseudouridine-5'-phosphate-forming) (MNXR56054_i), EC 3.2.-.-, 4.2.1.70
   H2O + pseudouridine 5'-phosphate(2-) <-> uracil + D-ribose 5-phosphate  (intracellular)
   Genes: GYMC61_2165
   KEGG R01055

57. Uridine triphosphate pyrophosphohydrolase (MNXR3903_i), EC 3.1.3.31, 3.1.4.1, 3.6.1.19, 3.6.1.23, 3.6.1.8, 3.6.1.9
   H(+) + diphosphate(3-) + UMP(2-) <-> UTP (3-) + H2O  (intracellular)
   Genes: GYMC61_0851
   KEGG R00662

58. ATP:UDP phosphotransferase (MNXR55759_i), EC 2.7.4.6
   H(+) + UDP + ATP <-> UTP (3-) + ADP  (intracellular)
   Genes: GYMC61_0471 or MetaCyc_GI3L_506_MONOMER
   KEGG R00156

59. UTP:L-glutamine amido-ligase (ADP-forming) (MNXR32700_i), EC 6.3.4.2
   2 H(+) + CTP(3-) + ADP + L-glutamate + phosphate <-> UTP (3-) + H2O + ATP + L-glutamine zwitterion  (intracellular)
   Genes: GYMC61_3446 or MetaCyc_GI3L_3563_MONOMER
   KEGG R00573

60. hydrogen-carbonate:L-glutamine amido-ligase (ADP-forming, carbamate-phosphorylating) (MNXR33037_i), EC 6.3.5.5
   H2O + 2 ATP + L-glutamine zwitterion + bicarbonate <-> 2 H(+) + carbamoyl phosphate(2-) + 2 ADP + L-glutamate + phosphate  (intracellular)
   Genes: GYMC61_1597 or GYMC61_1598 or GYMC61_1916 or GYMC61_1917 or GYMC61_3212 or MetaCyc_GI3L_1689_MONOMER or MetaCyc_GI3L_1690_MONOMER or MetaCyc_GI3L_2009_MONOMER or MetaCyc_GI3L_2010_MONOMER
   KEGG R00575

61. carbamoyl-phosphate:L-aspartate carbamoyltransferase (MNXR856_i), EC 2.1.3.2
   H(+) + N-carbamoyl-L-aspartate(2-) + phosphate <-> carbamoyl phosphate(2-) + L-aspartate(1-)  (intracellular)
   Genes: GYMC61_1914 or MetaCyc_GI3L_2007_MONOMER
   KEGG R01397

62. UTP phosphohydrolase (MNXR55756_i), EC 3.1.3.31, 3.1.3.8, 3.6.1.15, 3.6.1.28, 3.6.1.3, 3.6.1.39, 3.6.1.5, 3.6.1.6, 3.6.1.9, 3.6.3.44, 3.6.4.1, 3.6.4.12, 3.6.4.13, 3.6.4.2, 3.6.4.8, 3.6.4.9
   H(+) + H(+) + UDP + phosphate <-> UTP (3-) + H2O  (intracellular)
   Genes: MetaCyc_GI3L_640_MONOMER or MetaCyc_GI3L_903_MONOMER
   KEGG R00159

63. UDP phosphohydrolase (MNXR55754_i), EC 3.1.3.31, 3.6.1.15, 3.6.1.22, 3.6.1.42, 3.6.1.5, 3.6.1.6, 3.6.1.9, 3.6.4.9
   UDP + H2O <-> H(+) + UMP(2-) + phosphate  (intracellular)
   KEGG R00155

64. 2'-Deoxycytidine diphosphate:oxidized-thioredoxin 2'-oxidoreductase (MNXR55890_i), EC 1.17.4.1
   thioredoxin + CDP <-> thioredoxin disulfide + H2O + dCDP  (intracellular)
   Genes: GYMC61_0745 or GYMC61_1699 or GYMC61_1700 or MetaCyc_GI3L_797_MONOMER
   KEGG R02024

65. ATP:dCMP phosphotransferase (MNXR55188_i), EC 2.7.4.14, 2.7.4.25, 2.7.4.-
   dCDP + ADP <-> dCMP(2-) + ATP  (intracellular)
   Genes: GYMC61_0453 or MetaCyc_GI3L_488_MONOMER
   KEGG R01665

66. dCDP nucleotidohydrolase (MNXR55753_i), EC 3.6.1.12, 3.6.1.15, 3.6.1.19, 3.6.1.6, 3.6.1.9
   H2O + dCDP <-> H(+) + dCMP(2-) + phosphate  (intracellular)
   Genes: GYMC61_0453
   KEGG R01667

67. (S)-dihydroorotate:fumarate oxidoreductase (MNXR9364_i), EC 1.3.98.1
   orotate + succinate(2-) <-> (S)-dihydroorotate + fumarate(2-)  (intracellular)
   Genes: GYMC61_1919
   KEGG R01867

68. (S)-dihydroorotate amidohydrolase (MNXR1576_i), EC 3.5.2.3
   H2O + (S)-dihydroorotate <-> H(+) + N-carbamoyl-L-aspartate(2-)  (intracellular)
   Genes: GYMC61_1915 or MetaCyc_GI3L_2008_MONOMER
   KEGG R01993

69. (S)-dihydroorotate:quinone oxidoreductase (MNXR59294_i), EC 1.3.5.2
   orotate + a quinol <-> a quinone + (S)-dihydroorotate  (intracellular)
   Genes: GYMC61_1919
   KEGG R01868

70. (S)-dihydroorotate:NAD+ oxidoreductase (MNXR5700_i), EC 1.3.1.14, 1.3.3.2, 1.3.99.11
   H(+) + NADH(2-) + orotate <-> (S)-dihydroorotate + NAD(+)  (intracellular)
   Genes: GYMC61_1919 or MetaCyc_GI3L_2011_MONOMER or MetaCyc_GI3L_2012_MONOMER
   KEGG R01869

71. 2',3'-Cyclic UMP 3'-nucleotidohydrolase (MNXR34_i), EC 3.1.4.16
   H2O + 2',3'-cyclic UMP <-> H(+) + 3'-UMP  (intracellular)
   Genes: GYMC61_3274
   KEGG R03538

72. 2',3'-Cyclic CMP 3'-nucleotidohydrolase (MNXR35_i), EC 3.1.4.16
   H2O + 2',3'-cyclic CMP <-> H(+) + 3'-CMP  (intracellular)
   Genes: GYMC61_3274
   KEGG R03929

73. ATP:CDP phosphotransferase (MNXR55760_i), EC 2.7.4.3, 2.7.4.6
   H(+) + CDP + ATP <-> CTP(3-) + ADP  (intracellular)
   Genes: GYMC61_0471 or MetaCyc_GI3L_506_MONOMER
   KEGG R00570

74. CTP phosphohydrolase (MNXR55788_i), EC 3.1.3.2, 3.1.3.8, 3.1.4.16, 3.1.4.37, 3.6.1.15, 3.6.1.28, 3.6.1.3, 3.6.1.5, 3.6.1.6, 3.6.1.9, 3.6.3.44, 3.6.4.1, 3.6.4.12, 3.6.4.13, 3.6.4.2, 3.6.4.8, 3.6.4.9
   H2O + CTP(3-) <-> H(+) + CDP + phosphate  (intracellular)
   Genes: MetaCyc_GI3L_640_MONOMER or MetaCyc_GI3L_903_MONOMER
   KEGG R00569

75. ATP:CMP phosphotransferase (MNXR55182_i), EC 2.7.4.14, 2.7.4.25, 2.7.4.3
   CDP + ADP <-> ATP + CMP  (intracellular)
   Genes: GYMC61_0453 or MetaCyc_GI3L_488_MONOMER
   KEGG R00512

76. CDP phosphohydrolase (MNXR59079_i), EC 3.1.3.2, 3.1.3.31, 3.1.4.16, 3.1.4.37, 3.6.1.15, 3.6.1.5, 3.6.1.6, 3.6.1.9, 3.6.4.9
   H2O + CDP <-> H(+) + CMP + phosphate  (intracellular)
   KEGG R00514